Lysine biosynthesis in Pseudomonas aeruginosa PAO1
Subsystem of Pseudomonas_aeruginosa_PAO1_SEED_model (yw595/SEED), a genome-scale metabolic model of Pseudomonas aeruginosa PAO1. It holds 8 reactions and 8 genes.
The model file names no subsystems; reactions are grouped by the subsystem or pathway that their identifiers have in BiGG, VMH, KEGG or MetaCyc, so a group may be only a fragment of its pathway.

- NADP + tetrahydrodipicolinate ⇌ NADPH + H+ + Dihydrodipicolinate in the cytosol. 2,3,4,5-Tetrahydrodipicolinate:NADP+ oxidoreductase (EC 1.3.1.26), encoded by dapB.
- H2O + N-Succinyl-L-2,6-diaminopimelate ⇌ Succinate + LL-2,6-Diaminopimelate in the cytosol. N-Succinyl-LL-2,6-diaminoheptanedioate amidohydrolase (EC 3.5.1.18), encoded by dapE.
- LL-2,6-Diaminopimelate ⇌ meso-2,6-Diaminopimelate in the cytosol. LL-2,6-Diaminoheptanedioate 2-epimerase (EC 5.1.1.7), encoded by dapF.
- H+ + meso-2,6-Diaminopimelate → CO2 + L-Lysine in the cytosol. meso-2,6-Diaminoheptanedioate carboxy-lyase (EC 4.1.1.20), encoded by lysA.
- ATP + meso-2,6-Diaminopimelate + UDP-N-acetylmuramoyl-L-alanyl-D-glutamate → ADP + Phosphate + H+ + UDP-N-acetylmuramoyl-L-alanyl-D-gamma-glutamyl-meso-2-6-diaminopimelate in the cytosol. UDP-N-acetylmuramoyl-L-alanyl-D-glutamate:meso-2,6- (EC 6.3.2.13), encoded by murE.
- ATP + UDP-N-acetylmuramoyl-L-alanyl-D-gamma-glutamyl-meso-2-6-diaminopimelate + cpd15595 ⇌ ADP + Phosphate + H+ + UDP-N-acetylmuramoyl-L-alanyl-D-glutamyl-6-carboxy-L-lysyl-D-alanyl- D-alanine in the cytosol. UDP-N-acetylmuramoyl-L-alanyl-D-glutamyl-meso-2,6-diaminopimeloyl-D-alanyl-D-alanine synthetase (EC 6.3.2.10, 6.3.2.15), encoded by murF.
- 2-Oxoglutarate + N-Succinyl-L-2,6-diaminopimelate ⇌ L-Glutamate + N-Succinyl-L-2-amino-6-oxopimelate in the cytosol. N-Succinyl-L-2,6-diaminoheptanedioate:2-ocoglytarate (EC 2.6.1.17), encoded by PA3659.
- H2O + Succinyl-CoA + tetrahydrodipicolinate ⇌ CoA + N-Succinyl-L-2-amino-6-oxopimelate in the cytosol. Succinyl-CoA:2,3,4,5-tetrahydropyridine-2,6-dicarboxylate (EC 2.3.1.117), encoded by dapD.